Pathway: Glycolysis / Gluconeogenesis - Francisella tularensis subsp. tularensis WY96-3418
KEGG pathway ftw00010
Organism: Francisella tularensis subsp. tularensis WY96-3418 (Prokaryotes > Bacteria > other Gammaproteobacteria > Francisella)
Derived from the reference map by orthology, which does not show that the pathway is active here.
Class: Metabolism > Carbohydrate metabolism

Glycolysis is the process of converting glucose into pyruvate and generating small amounts of ATP (energy) and NADH (reducing power). It is a central pathway that produces important precursor metabolites: six-carbon compounds of glucose-6P and fructose-6P and three-carbon compounds of glycerone-P, glyceraldehyde-3P, glycerate-3P, phosphoenolpyruvate, and pyruvate. Acetyl-CoA, another important precursor metabolite, is produced by oxidative decarboxylation of pyruvate. When the enzyme genes of this pathway are examined in completely sequenced genomes, the reaction steps of three-carbon compounds from glycerone-P to pyruvate form a conserved core module, which is found in almost all organisms and which sometimes contains operon structures in bacterial genomes. Gluconeogenesis is a synthesis pathway of glucose from noncarbohydrate precursors. It is essentially a reversal of glycolysis with minor variations of alternative paths.

[Gluconeogenesis, oxaloacetate => fructose-6P (module M00003, complete in this genome)]
(1) Oxaloacetate => Phosphoenolpyruvate. ATP + Oxaloacetate <=> ADP + Phosphoenolpyruvate + CO2 (R00341, EC 4.1.1.49). Catalysed by phosphoenolpyruvate carboxykinase (ATP): pckA (FTW_1621).
(2) Phosphoenolpyruvate <=> 2-Phospho-D-glycerate. 2-Phospho-D-glycerate <=> Phosphoenolpyruvate + H2O (R00658, EC 4.2.1.11). Catalysed by enolase 1/2/3: eno (FTW_1532).
(3) 2-Phospho-D-glycerate <=> 3-Phospho-D-glycerate (R01518, EC 5.4.2.12). Catalysed by 2,3-bisphosphoglycerate-independent phosphoglycerate mutase: gpmI (FTW_1495).
(4) 3-Phospho-D-glycerate <=> 3-Phospho-D-glyceroyl phosphate. ATP + 3-Phospho-D-glycerate <=> ADP + 3-Phospho-D-glyceroyl phosphate (R01512, EC 2.7.2.3). Catalysed by phosphoglycerate kinase: pgk (FTW_0524).
(5) 3-Phospho-D-glyceroyl phosphate <=> D-Glyceraldehyde 3-phosphate. D-Glyceraldehyde 3-phosphate + Orthophosphate + NAD+ <=> 3-Phospho-D-glyceroyl phosphate + NADH + H+ (R01061, EC 1.2.1.12). Catalysed by glyceraldehyde 3-phosphate dehydrogenase (phosphorylating): gapA (FTW_0523).
(6) D-Glyceraldehyde 3-phosphate <=> Glycerone phosphate (R01015, EC 5.3.1.1). Catalysed by triosephosphate isomerase (TIM): tpiA (FTW_0156).
(7) Glycerone phosphate + D-Glyceraldehyde 3-phosphate <=> D-Fructose 1,6-bisphosphate. D-Fructose 1,6-bisphosphate <=> Glycerone phosphate + D-Glyceraldehyde 3-phosphate (R01068, EC 4.1.2.13). Catalysed by fructose-bisphosphate aldolase, class II: fba (FTW_0526).
(8) D-Fructose 1,6-bisphosphate => D-Fructose 6-phosphate. D-Fructose 1,6-bisphosphate + H2O <=> D-Fructose 6-phosphate + Orthophosphate (R00762, EC 3.1.3.11). Catalysed by fructose-1,6-bisphosphatase II: glpX (FTW_0283).

[Pyruvate oxidation, pyruvate => acetyl-CoA (module M00307, complete in this genome)]
(1) Pyruvate + Thiamin diphosphate => 2-(alpha-Hydroxyethyl)thiamine diphosphate. Pyruvate + Thiamin diphosphate <=> 2-(alpha-Hydroxyethyl)thiamine diphosphate + CO2 (R00014, EC 1.2.4.1). Catalysed by pyruvate dehydrogenase E1 component: aceE (FTW_0808).
(2) 2-(alpha-Hydroxyethyl)thiamine diphosphate + Enzyme N6-(lipoyl)lysine <=> [Dihydrolipoyllysine-residue acetyltransferase] S-acetyldihydrolipoyllysine + Thiamin diphosphate (R03270, EC 1.2.4.1). Catalysed by pyruvate dehydrogenase E1 component: aceE.
(3) [Dihydrolipoyllysine-residue acetyltransferase] S-acetyldihydrolipoyllysine <=> Acetyl-CoA + Enzyme N6-(dihydrolipoyl)lysine. Acetyl-CoA + Enzyme N6-(dihydrolipoyl)lysine <=> CoA + [Dihydrolipoyllysine-residue acetyltransferase] S-acetyldihydrolipoyllysine (R02569, EC 2.3.1.12). Catalysed by pyruvate dehydrogenase E2 component (dihydrolipoyllysine-residue acetyltransferase): aceF (FTW_0809).
Alternative to steps 1-3: Pyruvate => Acetyl-CoA. Pyruvate + CoA + NAD+ <=> Acetyl-CoA + CO2 + NADH + H+ (R00209, EC 1.2.1.104). Catalysed by pyruvate dehydrogenase E1 component: aceE; dihydrolipoyl dehydrogenase: lpdA (FTW_0810); pyruvate dehydrogenase E2 component (dihydrolipoyllysine-residue acetyltransferase): aceF.
(4) Enzyme N6-(dihydrolipoyl)lysine <=> Enzyme N6-(lipoyl)lysine. Enzyme N6-(dihydrolipoyl)lysine + NAD+ <=> Enzyme N6-(lipoyl)lysine + NADH + H+ (R07618, EC 1.8.1.4). Catalysed by dihydrolipoyl dehydrogenase: lpdA.

[Glycolysis (Embden-Meyerhof pathway), glucose => pyruvate (module M00001, partly present)]
(1) alpha-D-Glucose => alpha-D-Glucose 6-phosphate. ATP + alpha-D-Glucose <=> ADP + alpha-D-Glucose 6-phosphate (R01786, EC 2.7.1.2). Catalysed by glucokinase: glk (FTW_0752); glucokinase: FTW_0827, FTW_2105.
(2) alpha-D-Glucose 6-phosphate <=> D-Fructose 6-phosphate (R13199, EC 5.3.1.9). Catalysed by glucose-6-phosphate isomerase: pgi (FTW_1481).
(3) D-Fructose 6-phosphate => D-Fructose 1,6-bisphosphate. Reaction R00756 or R05805. No gene is listed for this step.
(4) D-Fructose 1,6-bisphosphate <=> Glycerone phosphate + D-Glyceraldehyde 3-phosphate. Reaction R01068 (fba), as in step 7 of module M00003.
(5) Glycerone phosphate <=> D-Glyceraldehyde 3-phosphate. Reaction R01015 (tpiA), as in step 6 of module M00003.
(6) D-Glyceraldehyde 3-phosphate <=> 3-Phospho-D-glyceroyl phosphate. Reaction R01061 (gapA), as in step 5 of module M00003.
(7) 3-Phospho-D-glyceroyl phosphate <=> 3-Phospho-D-glycerate. Reaction R01512 (pgk), as in step 4 of module M00003.
(8) 3-Phospho-D-glycerate <=> 2-Phospho-D-glycerate. Reaction R01518 (gpmI), as in step 3 of module M00003.
(9) 2-Phospho-D-glycerate <=> Phosphoenolpyruvate. Reaction R00658 (eno), as in step 2 of module M00003.
(10) Phosphoenolpyruvate => Pyruvate. ATP + Pyruvate <=> ADP + Phosphoenolpyruvate (R00200, EC 2.7.1.40). Catalysed by pyruvate kinase: pyk (FTW_0525).

[Further reactions]
beta-D-Glucose => beta-D-Glucose 6-phosphate. ATP + beta-D-Glucose <=> ADP + beta-D-Glucose 6-phosphate (R01600, EC 2.7.1.2). Catalysed by glucokinase: glk; glucokinase: FTW_0827, FTW_2105.
alpha-D-Glucose 6-phosphate <=> beta-D-Glucose 6-phosphate (R02739, EC 5.3.1.9). Catalysed by glucose-6-phosphate isomerase: pgi.
alpha-D-Glucose 6-phosphate <=> beta-D-Fructose 6-phosphate (R02740, EC 5.3.1.9). Catalysed by glucose-6-phosphate isomerase: pgi.
Pyruvate <=> Phosphoenolpyruvate. ATP + Pyruvate + Orthophosphate <=> AMP + Phosphoenolpyruvate + Diphosphate (R00206, EC 2.7.9.1). Catalysed by pyruvate, orthophosphate dikinase: ppdK (FTW_1867).
D-Glucose 1-phosphate <=> alpha-D-Glucose 6-phosphate (R00959, EC 5.4.2.2). Catalysed by phosphoglucomutase: FTW_1659.

[Compounds on the reference map, across all species]
Pyruvate; Acetyl-CoA; D-Glucose; Acetate; Oxaloacetate; Thiamin diphosphate; Phosphoenolpyruvate; Acetaldehyde; D-Fructose 6-phosphate; D-Glucose 1-phosphate; Glycerone phosphate; D-Glyceraldehyde 3-phosphate; (S)-Lactate; 3-Phospho-D-glycerate; beta-D-Glucose; 3-Phospho-D-glyceroyl phosphate; alpha-D-Glucose; D-Fructose 1,6-bisphosphate; Ethanol; 2-Phospho-D-glycerate; alpha-D-Glucose 6-phosphate; 2,3-Bisphospho-D-glycerate; beta-D-Glucose 6-phosphate; Salicin; 2-(alpha-Hydroxyethyl)thiamine diphosphate; Arbutin; Arbutin 6-phosphate; Salicin 6-phosphate; Enzyme N6-(lipoyl)lysine; Enzyme N6-(dihydrolipoyl)lysine; [Dihydrolipoyllysine-residue acetyltransferase] S-acetyldihydrolipoyllysine

[Modules complete in this genome]
Glycolysis, core module involving three-carbon compounds (M00002)
Gluconeogenesis, oxaloacetate => fructose-6P (M00003)
Pyruvate oxidation, pyruvate => acetyl-CoA (M00307)

[Related pathways]
Citrate cycle (TCA cycle); Pentose phosphate pathway; Starch and sucrose metabolism; Pyruvate metabolism; Propanoate metabolism; Carbon fixation by Calvin cycle
